168.12 (emmamglass/PATHGENN): D-Glutamine and D-glutamate metabolism
Organism: Treponema pallidum subsp. pertenue
3 reactions and 3 genes.
The model file names no subsystems; reactions are grouped by the subsystem or pathway that their identifiers have in BiGG, VMH, KEGG or MetaCyc, so a group may be only a fragment of its pathway.
Identifiers like tpa:TP_0406 are KEGG genes, often of other species, which seem to stand in for this genome's matching genes.

reaction | equation | compartment | EC | gene rule | PMID
rxn00193_c: Glutamate Racemase | L-Glutamate ⇌ D-Glutamate | cytosol | 5.1.1.3 | tpa:TP_0406 | -
rxn02008_c: UDP-N-acetylmuramoyl-L-alanine:D-glutamate ligase(ADP-forming) | UDP-N-acetylmuramoyl-L-alanine + D-Glutamate + ATP → UDP-N-acetylmuramoyl-L-alanyl-D-glutamate + ADP + Phosphate + H+ | cytosol | 6.3.2.9 | tpc:TPECDC2_0903 | -
rxn02286_c: UDP-N-acetylmuramate:L-alanine ligase (ADP-forming) | ATP + L-Alanine + UDP-MurNAc → ADP + Phosphate + H+ + UDP-N-acetylmuramoyl-L-alanine | cytosol | 6.3.2.8 | tpc:TPECDC2_0341 | -